Sulfur metabolism in Acinetobacter lwoffii NCTC 5866
Subsystem of AGORA2 Acinetobacter lwoffii NCTC 5866, a genome-scale metabolic model of Acinetobacter lwoffii NCTC 5866, version 2.01. It holds 12 reactions and 18 genes.

- S-Alkyl-L-cysteine S-oxide ⇌ 2-aminoacrylic acid + Alkyl sulfenate in the cytosol. S-Alkyl-L-cysteine S-oxide alkyl-sulfenate-lyase, encoded by P800_RS14500.
- Menaquinol 8 + Phosphoadenosine phosphosulfate → 2 H+ + Menaquinone 8 + adenosine 3,5-bismonophosphate(4-) + Sulfite in the cytosol. Adenosine phosphosulfate reductase (Menaquinol) (EC 1.8.4.8), encoded by 981327.3.1673_12.peg.
- 5 H+ + 3 NADPH + Sulfite → 3 H2O + Hydrogen sulfide + 3 NADP+ in the cytosol. sulfite reductase (NADPH2) (EC 1.8.1.2), encoded by 981327.3.282_14.peg.
- 2 Aryl thiol + Hydroperoxide ⇌ H2O + alcohol + Oxidized thiol-containing reductant (R-S-S-R) in the cytosol. thiol-containing-reductant:hydroperoxide oxidoreductase, encoded by PYW33_RS04665 [WP_004645641.1] or ahpC [WP_004647278.1] or ahpC [WP_004278916.1].
- Acetoacetate + Coenzyme M + NADP+ ⇌ CO2 + NADPH + 2-(2-Oxopropylthio)ethanesulfonate in the cytosol. 2-mercaptoethanesulfonate,acetoacetate:NADP+ oxidoreductase, encoded by trxB [WP_004644738.1] or trxB [WP_004646117.1].
- H2O + S-Methyl-3-phospho-1-thio-D-glycerate ⇌ H+ + S-Methyl-1-thio-D-glycerate + phosphate in the cytosol. S-Methyl-3-phospho-1-thio-D-glycerate phosphohydrolase, encoded by PYW33_RS14945 [WP_004647166.1] or P800_RS11475 or P800_RS09090.
- phosphate + Sulfoacetaldehyde → Acetyl phosphate + H+ + Sulfite in the cytosol. Sulfoacetaldehyde acetyltransferase (EC 2.3.3.15), encoded by P800_RS04060.
- ATP + GTP + H2O + sulfate → 5-adenylyl sulfate(2-) + GDP + phosphate + Diphosphate in the cytosol. Sulfate adenyltransferase (EC 2.7.7.4), encoded by P800_RS01490 and P800_RS01495.
- 2-Oxoglutarate + O2 + Taurine → Aminoacetaldehyde + CO2 + H+ + Sulfite + Succinate in the cytosol. Taurine dioxygenase (EC 1.14.11.17), encoded by P800_RS02460.
- Reduced FMN + O2 + Taurine → Aminoacetaldehyde + FMN + H2O + H+ + Sulfite in the cytosol. FMN-dependent monooxygenase taurine, encoded by P800_RS12395 or ssuD [WP_004647160.1].
- H2O + Phosphoadenosine phosphosulfate + Reduced thioredoxin → AMP + 2 H+ + phosphate + Sulfite + Oxidized thioredoxin in the cytosol. AMP,sulfite:thioredoxin-disulfide oxidoreductase(adenosine-5-phosphosulfate-forming) (EC 1.8.4.10), encoded by P800_RS01075 and P800_RS01075.
- H+ + NADPH + Oxidized thioredoxin ⇌ NADP+ + Reduced thioredoxin in the cytosol. Thioredoxin reductase (EC 1.8.1.9), encoded by P800_RS16015 or P800_RS00540.